Bile acid metabolism in Enterococcus casseliflavus EC20
Subsystem of AGORA2 Enterococcus casseliflavus EC20, a genome-scale metabolic model of Enterococcus casseliflavus EC20, version 2.01. It holds 7 reactions and 8 genes.

1. 7alpha,12alpha-dihydroxy-3-oxochol-4-enoate hydro-lyase
   7alpha,12alpha-Dihydroxy-3-oxochol-4-enoate <=> H2O + 12alpha-Hydroxy-3-oxochola-4,6-dienoate  (cytosol)
   Genes: WP_005228686.1

2. Glycochenodeoxycholate hydrolysis by bile salt hydrolase (EC 3.5.1.24)
   glycochenodeoxycholate + H2O => chenodeoxycholate + Glycine + H+  (extracellular space)
   Genes: 565655.4.1704_18.peg

3. Glycocholate hydrolysis by bile salt hydrolase (EC 3.5.1.24)
   glycocholate + H2O => Cholate + Glycine + H+  (extracellular space)
   Genes: 565655.4.1704_18.peg

4. Glycodeoxycholate hydrolysis by bile salt hydrolase (EC 3.5.1.24)
   Glycodeoxycholic Acid + H2O => deoxycholic acid + Glycine + H+  (extracellular space)
   Genes: ECBG_RS0107230 or WP_015509754.1 or ECBG_RS0102360 or WP_034870302.1 or P0G38_RS07490 [WP_005229997.1] or ECBG_RS0104950

5. Taurochenodeoxycholate hydrolysis by bile salt hydrolase (EC 3.5.1.24, EC 3.5.1.74)
   H2O + taurochenodeoxycholate => chenodeoxycholate + H+ + Taurine  (extracellular space)
   Genes: 565655.4.1704_18.peg

6. Taurocholate hydrolysis by bile salt hydrolase (EC 3.5.1.24)
   H2O + taurocholate => Cholate + H+ + Taurine  (extracellular space)
   Genes: 565655.4.1704_18.peg

7. Taurodeoxycholate hydrolysis by bile salt hydrolase (EC 3.5.1.24)
   H2O + Taurodeoxycholic acid => deoxycholic acid + Taurine  (extracellular space)
   Genes: ECBG_RS0107230 or WP_015509754.1 or ECBG_RS0102360 or P0G38_RS07490 [WP_005229997.1] or WP_034870302.1 or ECBG_RS0104950